Energy metabolism in Listeria monocytogenes
Subsystem of Listeria_monocytogenes_SLCC_2540 (opencobra/cobratoolbox), a genome-scale metabolic model of Listeria monocytogenes. It holds 9 reactions and 24 genes.

1. ATP synthase (four protons for one ATP)
   phosphate [cytosol] + ADP [cytosol] + 4 H+ [extracellular space] -> H2O [cytosol] + 3 H+ [cytosol] + ATP [cytosol]
   Genes: (879089.6.peg.97 or 879089.6.peg.2571) and 879089.6.peg.2569 and 879089.6.peg.2570 and (879089.6.peg.101 or 879089.6.peg.2566) and (879089.6.peg.2567 or 879089.6.peg.100) and (879089.6.peg.99 or 879089.6.peg.2568) and 879089.6.peg.2572 and 879089.6.peg.2565

2. cytochrome oxidase bd (ubiquinol-8: 2 protons)
   2 H+ [cytosol] + 0.5 O2 [cytosol] + Ubiquinol-8 [cytosol] -> H2O [cytosol] + 2 H+ [extracellular space] + Ubiquinone-8 [cytosol]
   Genes: (879089.6.peg.2771 and 879089.6.peg.2770) or ((879089.6.peg.2768 or 879089.6.peg.1114) and (879089.6.peg.2769 or 879089.6.peg.1113))

3. menauinol oxidase (7:2 protons)
   4 H+ [cytosol] + 0.5 O2 [cytosol] + Menaquinol 7 [cytosol] -> H2O [cytosol] + 4 H+ [extracellular space] + Menaquinone 7 [cytosol]
   Genes: 879089.6.peg.17 and 879089.6.peg.14 and 879089.6.peg.16 and 879089.6.peg.15

4. Ferricytochrome-c:Fe2+ oxidoreductase
   Fe2+ + Ferricytochrome c -> Fe3+ + Ferrocytochrome C  (cytosol)

5. hydrogenase (ubiquinone-8: 2 protons)
   2 H+ [cytosol] + Ubiquinone-8 [cytosol] + Hydrogen [cytosol] -> 2 H+ [extracellular space] + Ubiquinol-8 [cytosol]
   Genes: 879089.6.peg.2771

6. NADH dehydrogenase (ubiquinone-8 )
   H+ + NADH + Ubiquinone-8 -> NAD+ + Ubiquinol-8  (cytosol)
   Genes: 879089.6.peg.2427 or 879089.6.peg.112

7. NADH dehydrogenase (demethylmenaquinone-8 & 0 protons)
   H+ + NADH + 2-Demethylmenaquinone 8 -> NAD+ + 2-Demethylmenaquinol 8  (cytosol)
   Genes: 879089.6.peg.2427 or 879089.6.peg.112

8. cytochrome oxidase bd (menaquinol-8: 2 protons)
   2 H+ [cytosol] + 0.5 O2 [cytosol] + Menaquinol 8 [cytosol] -> H2O [cytosol] + 2 H+ [extracellular space] + Menaquinone 8 [cytosol]
   Genes: 879089.6.peg.2771 or 879089.6.peg.2770

9. NADH dehydrogenase (menaquinone-8 & 0 protons)
   H+ + NADH + Menaquinone 8 -> NAD+ + Menaquinol 8  (cytosol)
   Genes: 879089.6.peg.2427 or 879089.6.peg.112

Genes: 879089.6.peg.97, 879089.6.peg.2571, 879089.6.peg.2569, 879089.6.peg.2570, 879089.6.peg.101, 879089.6.peg.2566, 879089.6.peg.2567, 879089.6.peg.100, 879089.6.peg.99, 879089.6.peg.2568, 879089.6.peg.2572, 879089.6.peg.2565, 879089.6.peg.2771, 879089.6.peg.2770, 879089.6.peg.2768, 879089.6.peg.1114, 879089.6.peg.2769, 879089.6.peg.1113, 879089.6.peg.17, 879089.6.peg.14, 879089.6.peg.16, 879089.6.peg.15, 879089.6.peg.2427, 879089.6.peg.112